MegaModel for ASV00177;seqs=186095;samples=840 from 1 members (ModelSEED/MicrobiomeNotebooks): Membrane Lipid Metabolism
Organism: an organism or community that the file does not name
3 reactions and 7 genes.
The model file names no subsystems; reactions are grouped by the subsystem or pathway that their identifiers have in BiGG, VMH, KEGG or MetaCyc, so a group may be only a fragment of its pathway.

1. Acetyl Coenzyme A Acp Transacylase (ACOATA), EC 2.3.1.38
   acyl carrier protein + Acetyl-CoA <=> Acetyl-ACP + Coenzyme A  (cytosol)
   Genes: (ADH68_RS09345 or ADH68_RS08960) and (ADH68_RS11430 or ADH68_RS11440 or ADH68_RS07445)

2. beta-ketoacyl-ACP synthase (KAS14), EC 2.3.1.41
   Acetyl-ACP + proton + Malonyl-[acyl-carrier protein] => acyl carrier protein + Acetoacetyl-ACP + Carbon dioxide  (cytosol)
   Genes: ((ADH68_RS11440 or ADH68_RS07445 or ADH68_RS11430) and (ADH68_RS09345 or ADH68_RS08960)) or ADH68_RS11475

3. Malonyl Coenzyme A-Acp Transacylase (MCOATA), EC 2.3.1.85
   Malonyl-CoA + acyl carrier protein <=> Coenzyme A + Malonyl-[acyl-carrier protein]  (cytosol)
   Genes: ADH68_RS10695

Genes: ADH68_RS09345, ADH68_RS08960, ADH68_RS11430, ADH68_RS11440, ADH68_RS07445, ADH68_RS11475, ADH68_RS10695